Path2Models BMID000000141572: alpha-Linolenic acid metabolism
Organism: Parvularcula bermudensis (strain ATCC BAA-594 / HTCC2503 / KCTC 12087)
10 reactions and 6 genes.
The model assigns no subsystems; reactions are grouped by the KEGG pathway of their KEGG reaction, so a group may be only a fragment of its pathway. Arrows are two-way because the pipeline did not curate directions.

- H(+) + NADH(2-) + OPC6-3-ketoacyl-CoA <=> OPC6-3-hydroxyacyl-CoA + NAD(+) in the intracellular. R07894 (EC 1.1.1.211, 1.1.1.35), encoded by MetaCyc_GI0G_960_MONOMER. KEGG R07894.
- H2O + OPC6-trans-2-enoyl-CoA <=> OPC6-3-hydroxyacyl-CoA in the intracellular. R07893 (EC 4.2.1.17, 4.2.1.74), encoded by MetaCyc_GI0G_260_MONOMER or MetaCyc_GI0G_1218_MONOMER or MetaCyc_GI0G_2323_MONOMER. KEGG R07893.
- H(+) + NADH(2-) + OPC4-3-ketoacyl-CoA <=> OPC4-3-hydroxyacyl-CoA + NAD(+) in the intracellular. R07898 (EC 1.1.1.211, 1.1.1.35), encoded by MetaCyc_GI0G_960_MONOMER. KEGG R07898.
- H2O + OPC4-trans-2-enoyl-CoA <=> OPC4-3-hydroxyacyl-CoA in the intracellular. R07897 (EC 4.2.1.17, 4.2.1.74), encoded by MetaCyc_GI0G_260_MONOMER or MetaCyc_GI0G_1218_MONOMER or MetaCyc_GI0G_2323_MONOMER. KEGG R07897.
- H(+) + NADH(2-) + OPC8-3-ketoacyl-CoA <=> OPC8-3-hydroxyacyl-CoA + NAD(+) in the intracellular. R07890 (EC 1.1.1.211, 1.1.1.35), encoded by MetaCyc_GI0G_960_MONOMER. KEGG R07890.
- H2O + OPC8-trans-2-enoyl-CoA <=> OPC8-3-hydroxyacyl-CoA in the intracellular. R07889 (EC 4.2.1.17, 4.2.1.74), encoded by MetaCyc_GI0G_260_MONOMER or MetaCyc_GI0G_1218_MONOMER or MetaCyc_GI0G_2323_MONOMER. KEGG R07889.
- CoA + OPC8-3-ketoacyl-CoA <=> acetyl-CoA(4-) + OPC6-CoA in the intracellular. R07891 (EC 2.3.1.16), encoded by MetaCyc_GI0G_317_MONOMER. KEGG R07891.
- CoA + OPC6-3-ketoacyl-CoA <=> acetyl-CoA(4-) + OPC4-CoA in the intracellular. R07895 (EC 2.3.1.16), encoded by MetaCyc_GI0G_317_MONOMER. KEGG R07895.
- CoA + OPC4-3-ketoacyl-CoA <=> acetyl-CoA(4-) + jasmonoyl-CoA in the intracellular. R07899 (EC 2.3.1.16), encoded by MetaCyc_GI0G_317_MONOMER. KEGG R07899.
- H2O + jasmonoyl-CoA <=> H(+) + CoA + (+)-7-iso-jasmonate in the intracellular. R07902 (EC 3.1.2.20, 3.2.1.-), encoded by MetaCyc_GI0G_1897_MONOMER. KEGG R07902.